Pathway: Carbapenem biosynthesis - Zymomonas mobilis subsp. mobilis ATCC 29191
KEGG pathway zmb00332
Organism: Zymomonas mobilis subsp. mobilis ATCC 29191 (Prokaryotes > Bacteria > Alphaproteobacteria > Zymomonas)
Projected from a reference pathway through KEGG orthologs, so not all of it need apply to this organism.
Class: Metabolism > Biosynthesis of other secondary metabolites

## Reactions
* L-Glutamate => L-Glutamyl 5-phosphate. ATP + L-Glutamate <=> ADP + L-Glutamyl 5-phosphate (R00239, EC 2.7.2.11). Catalysed by glutamate 5-kinase: ZZ6_1004.
* L-Glutamyl 5-phosphate => L-Glutamate 5-semialdehyde. L-Glutamate 5-semialdehyde + Orthophosphate + NADP+ <=> L-Glutamyl 5-phosphate + NADPH + H+ (R03313, EC 1.2.1.41). Catalysed by glutamate-5-semialdehyde dehydrogenase: ZZ6_1454.
